One subsystem of 2016_01_18_meoh_models (marichards/methanococcus), a genome-scale metabolic model of an organism or community that the file does not name: 6 reactions and 3 genes.

1. GTP 7,8-8,9-dihydrolase, EC 3.5.4.16
   H2O + GTP → Formamidopyrimidine nucleoside triphosphate  (cytosol)
   Genes: mmp0034

2. Formamidopyrimidine nucleoside triphosphate 7,8-8,9-dihydrolase, EC 3.5.4.16
   H2O + Formamidopyrimidine nucleoside triphosphate ⇌ H+ + 2,5-Diaminopyrimidine nucleoside triphosphate + Formate  (cytosol)
   Genes: mmp0034

3. GTP 7,8-8,9-dihydrolase, EC 3.5.4.16, 6.-.-.-
   2,5-Diaminopyrimidine nucleoside triphosphate ⇌ 2,5-Diamino-6-(5'-triphosphoryl-3',4'-trihydroxy-2'-oxopentyl)- amino-4-oxopyrimidine  (cytosol)
   Genes: mmp0034

4. 2-Amino-4-hydroxy-6-(erythro-1,2,3-trihydroxypropyl), EC 3.5.4.16
   2,5-Diamino-6-(5'-triphosphoryl-3',4'-trihydroxy-2'-oxopentyl)- amino-4-oxopyrimidine → H2O + 7,8-Dihydroneopterin 3'-triphosphate  (cytosol)
   Genes: mmp0034

5. GTP 7,8-8,9-dihydrolase, EC 3.5.4.16
   H2O + GTP → H+ + Formate + 7,8-Dihydroneopterin 3'-triphosphate  (cytosol)
   Genes: mmp0034

6. dUTP nucleotidohydrolase, EC 3.6.1.19, 3.6.1.23
   H2O + dUTP → PPi + dUMP  (cytosol)
   Genes: mmp1075 or mmp1426

Subsystem: Folate Biosynthesis